Pathway: Folate biosynthesis - Vibrio sp. sp1
KEGG pathway vip00790
Organism: Vibrio sp. sp1 (Prokaryotes > Bacteria > other Gammaproteobacteria > Vibrio)
Derived from the reference map by orthology, which does not show that the pathway is active here.
Class: Metabolism > Metabolism of cofactors and vitamins

## Tetrahydrofolate biosynthesis, GTP => THF (module M00126, complete in this genome)
Step 1: GTP => Formamidopyrimidine nucleoside triphosphate. GTP + H2O <=> Formamidopyrimidine nucleoside triphosphate (R00428, EC 3.5.4.16). Catalysed by GTP cyclohydrolase IA: folE (H9L11_22775).
Step 2: Formamidopyrimidine nucleoside triphosphate => 2,5-Diaminopyrimidine nucleoside triphosphate. Formamidopyrimidine nucleoside triphosphate + H2O <=> 2,5-Diaminopyrimidine nucleoside triphosphate + Formate (R05046, EC 3.5.4.16). Catalysed by GTP cyclohydrolase IA: folE.
Step 3: 2,5-Diaminopyrimidine nucleoside triphosphate <=> 2,5-Diamino-6-(5'-triphosphoryl-3',4'-trihydroxy-2'-oxopentyl)-amino-4-oxopyrimidine (R05048, EC 3.5.4.16). Catalysed by GTP cyclohydrolase IA: folE.
Step 4: 2,5-Diamino-6-(5'-triphosphoryl-3',4'-trihydroxy-2'-oxopentyl)-amino-4-oxopyrimidine => 7,8-Dihydroneopterin 3'-triphosphate. 7,8-Dihydroneopterin 3'-triphosphate + H2O <=> 2,5-Diamino-6-(5'-triphosphoryl-3',4'-trihydroxy-2'-oxopentyl)-amino-4-oxopyrimidine (R04639, EC 3.5.4.16). Catalysed by GTP cyclohydrolase IA: folE.
Step 5: 7,8-Dihydroneopterin 3'-triphosphate => Dihydroneopterin phosphate. 7,8-Dihydroneopterin 3'-triphosphate + H2O <=> Dihydroneopterin phosphate + Diphosphate (R04638, EC 3.6.1.67). Catalysed by dihydroneopterin triphosphate diphosphatase: H9L11_21725.
Step 6: Dihydroneopterin phosphate => 7,8-Dihydroneopterin. Reaction R04621. No gene is listed for this step.
- Alternative to steps 5-6: 7,8-Dihydroneopterin 3'-triphosphate => 7,8-Dihydroneopterin. 7,8-Dihydroneopterin 3'-triphosphate + 3 H2O <=> 7,8-Dihydroneopterin + 3 Orthophosphate (R04620, EC 3.1.3.1). Catalysed by alkaline phosphatase: H9L11_01970; alkaline phosphatase D: family.
Step 7: 7,8-Dihydroneopterin => 6-(Hydroxymethyl)-7,8-dihydropterin. 7,8-Dihydroneopterin <=> Glycolaldehyde + 6-(Hydroxymethyl)-7,8-dihydropterin (R03504, EC 4.1.2.25). Catalysed by 7,8-dihydroneopterin aldolase/epimerase/oxygenase: folB (H9L11_08875).
Step 8: 6-(Hydroxymethyl)-7,8-dihydropterin => 6-Hydroxymethyl-7,8-dihydropterin diphosphate. ATP + 6-(Hydroxymethyl)-7,8-dihydropterin <=> AMP + 6-Hydroxymethyl-7,8-dihydropterin diphosphate (R03503, EC 2.7.6.3). Catalysed by 2-amino-4-hydroxy-6-hydroxymethyldihydropteridine diphosphokinase: folK (H9L11_03590), folK (H9L11_08880).
Step 9: From the product of step 7: 6-(Hydroxymethyl)-7,8-dihydropterin => Dihydropteroate. 6-(Hydroxymethyl)-7,8-dihydropterin + 4-Aminobenzoate <=> Dihydropteroate + H2O (R03066, EC 2.5.1.15). Catalysed by dihydropteroate synthase: folP (H9L11_03385); dihydropteroate synthase type 2: sul2 (H9L11_10070).
Step 10: From the product of step 8: 6-Hydroxymethyl-7,8-dihydropterin diphosphate => Dihydropteroate. 6-Hydroxymethyl-7,8-dihydropterin diphosphate + 4-Aminobenzoate <=> Diphosphate + Dihydropteroate (R03067, EC 2.5.1.15). Catalysed by dihydropteroate synthase: folP; dihydropteroate synthase type 2: sul2.
Step 11: Dihydropteroate => Dihydrofolate. ATP + Dihydropteroate + L-Glutamate <=> ADP + Orthophosphate + Dihydrofolate (R02237, EC 6.3.2.12, 6.3.2.17). Catalysed by dihydrofolate synthase / folylpolyglutamate synthase: folC (H9L11_02065).
Step 12: Dihydrofolate <=> Tetrahydrofolate. Tetrahydrofolate + NAD+ <=> Dihydrofolate + NADH + H+ (R00936, EC 1.5.1.3). Catalysed by dihydrofolate reductase: folA (H9L11_08630), H9L11_10025. Alternatively: Tetrahydrofolate + NADP+ <=> Dihydrofolate + NADPH + H+ (R00939, EC 1.5.1.3). Catalysed by dihydrofolate reductase: folA, H9L11_10025.

## PreQ1 biosynthesis, GTP => 7-Aminomethyl-7-deazaguanine (module M00988, complete in this genome)
Step 1: GTP => Formamidopyrimidine nucleoside triphosphate. Reaction R00428 (folE), as in step 1 of module M00126.
Step 2: Formamidopyrimidine nucleoside triphosphate => 2,5-Diaminopyrimidine nucleoside triphosphate. Reaction R05046 (folE), as in step 2 of module M00126.
Step 3: 2,5-Diaminopyrimidine nucleoside triphosphate => 2,5-Diamino-6-(5'-triphosphoryl-3',4'-trihydroxy-2'-oxopentyl)-amino-4-oxopyrimidine. Reaction R05048 (folE), as in step 3 of module M00126.
Step 4: 2,5-Diamino-6-(5'-triphosphoryl-3',4'-trihydroxy-2'-oxopentyl)-amino-4-oxopyrimidine => 7,8-Dihydroneopterin 3'-triphosphate. Reaction R04639 (folE), as in step 4 of module M00126.
Step 5: 7,8-Dihydroneopterin 3'-triphosphate => 6-Carboxy-5,6,7,8-tetrahydropterin. 7,8-Dihydroneopterin 3'-triphosphate + H2O <=> 6-Carboxy-5,6,7,8-tetrahydropterin + Acetaldehyde + Triphosphate (R09959, EC 4.1.2.50). Catalysed by 6-pyruvoyltetrahydropterin/6-carboxytetrahydropterin synthase: queD (H9L11_00675).
Step 6: 6-Carboxy-5,6,7,8-tetrahydropterin => 7-Carboxy-7-carbaguanine. 6-Carboxy-5,6,7,8-tetrahydropterin <=> 7-Carboxy-7-carbaguanine + Ammonia (R10002, EC 4.3.99.3). Catalysed by 7-carboxy-7-deazaguanine synthase: queE (H9L11_15380).
Step 7: 7-Carboxy-7-carbaguanine => 7-Cyano-7-carbaguanine. 2 ATP + Ammonia + 7-Carboxy-7-carbaguanine <=> 2 AMP + 2 Diphosphate + 7-Cyano-7-carbaguanine (R09978, EC 6.3.4.20). Catalysed by 7-cyano-7-deazaguanine synthase: queC (H9L11_15375).
Step 8: 7-Cyano-7-carbaguanine => 7-Aminomethyl-7-carbaguanine. 7-Aminomethyl-7-carbaguanine + 2 NADP+ <=> 7-Cyano-7-carbaguanine + 2 NADPH + 2 H+ (R07605, EC 1.7.1.13). Catalysed by 7-cyano-7-deazaguanine reductase: queF (H9L11_10505).

## Molybdenum cofactor biosynthesis, GTP => molybdenum cofactor (module M00880, complete in this genome)
Step 1: GTP => (8S)-3',8-Cyclo-7,8-dihydroguanosine 5'-triphosphate. GTP + S-Adenosyl-L-methionine + Reduced acceptor <=> (8S)-3',8-Cyclo-7,8-dihydroguanosine 5'-triphosphate + 5'-Deoxyadenosine + L-Methionine + Acceptor (R09394, EC 4.1.99.22). Catalysed by GTP 3',8-cyclase: moaA (H9L11_01695).
Step 2: (8S)-3',8-Cyclo-7,8-dihydroguanosine 5'-triphosphate => Precursor Z. (8S)-3',8-Cyclo-7,8-dihydroguanosine 5'-triphosphate + H2O <=> Precursor Z + Diphosphate (R11372, EC 4.6.1.17). Catalysed by cyclic pyranopterin monophosphate synthase: moaC (H9L11_01685).
Step 3: Precursor Z => Molybdopterin. Precursor Z + 2 Thiocarboxy-[sulfur-carrier protein] <=> Molybdopterin + 2 Sulfur-carrier protein (R09395, EC 2.8.1.12). Catalysed by molybdopterin synthase catalytic subunit: moaE (H9L11_01675).
Step 4: Molybdopterin => Adenylated molybdopterin. ATP + Molybdopterin <=> Diphosphate + Adenylated molybdopterin (R09726, EC 2.7.7.75). Catalysed by molybdopterin adenylyltransferase: moaB (H9L11_01690).
Step 5: Adenylated molybdopterin => Molybdoenzyme molybdenum cofactor. Adenylated molybdopterin + Molybdate <=> Molybdoenzyme molybdenum cofactor + AMP + H2O (R09735, EC 2.10.1.1). Catalysed by molybdopterin molybdotransferase: H9L11_14510, moeA (H9L11_22780).

## Further reactions
- GTP => 2,5-Diamino-6-(5-phospho-D-ribosylamino)pyrimidin-4(3H)-one. GTP + 4 H2O <=> Formate + 2,5-Diamino-6-(5-phospho-D-ribosylamino)pyrimidin-4(3H)-one + 2 Orthophosphate (R00425, EC 3.5.4.25). Catalysed by GTP cyclohydrolase II: H9L11_00815, ribA (H9L11_17180); 3,4-dihydroxy 2-butanone 4-phosphate synthase / GTP cyclohydrolase II: H9L11_10410.
- 7,8-Dihydroneopterin 3'-triphosphate => 6-Pyruvoyltetrahydropterin. 7,8-Dihydroneopterin 3'-triphosphate <=> 6-Pyruvoyltetrahydropterin + Triphosphate (R04286, EC 4.2.3.12). Catalysed by 6-pyruvoyltetrahydropterin/6-carboxytetrahydropterin synthase: queD.
- 7,8-Dihydroneopterin => 7,8-Dihydroxanthopterin. 7,8-Dihydroneopterin + Oxygen <=> 7,8-Dihydroxanthopterin + Formate + Glycolaldehyde (R11037, EC 1.13.11.81). Catalysed by 7,8-dihydroneopterin aldolase/epimerase/oxygenase: folB.
- 7,8-Dihydroneopterin <=> 7,8-Dihydromonapterin (R11073, EC 5.1.99.8). Catalysed by 7,8-dihydroneopterin aldolase/epimerase/oxygenase: folB.
- Dihydrofolate <=> Folate. Dihydrofolate + NAD+ <=> Folate + NADH + H+ (R02235, EC 1.5.1.3). Catalysed by dihydrofolate reductase: folA, H9L11_10025.
- Folate => Tetrahydrofolate. Tetrahydrofolate + 2 NAD+ <=> Folate + 2 NADH + 2 H+ (R00937, EC 1.5.1.3). Catalysed by dihydrofolate reductase: folA, H9L11_10025.
- Tetrahydrofolate <=> THF-L-glutamate. ATP + Tetrahydrofolate + L-Glutamate <=> ADP + Orthophosphate + THF-L-glutamate (R00942, EC 6.3.2.17). Catalysed by dihydrofolate synthase / folylpolyglutamate synthase: folC.
- Folate => Tetrahydrofolate. Tetrahydrofolate + 2 NADP+ <=> Folate + 2 NADPH + 2 H+ (R00940, EC 1.5.1.3). Catalysed by dihydrofolate reductase: folA, H9L11_10025.
- Dihydrofolate <=> Folate. Dihydrofolate + NADP+ <=> Folate + NADPH + H+ (R02236, EC 1.5.1.3). Catalysed by dihydrofolate reductase: folA, H9L11_10025.
- Tetrahydrobiopterin => 4a-Hydroxytetrahydrobiopterin. L-Phenylalanine + Tetrahydrobiopterin + Oxygen <=> L-Tyrosine + 4a-Hydroxytetrahydrobiopterin (R07211, EC 1.14.16.1). Catalysed by phenylalanine-4-hydroxylase: H9L11_19745.
- 4a-Hydroxytetrahydrobiopterin => Dihydrobiopterin. 4a-Hydroxytetrahydrobiopterin <=> Dihydrobiopterin + H2O (R04734, EC 4.2.1.96). Catalysed by 4a-hydroxytetrahydrobiopterin dehydratase: H9L11_19750.
- 7,8-Dihydrobiopterin => Tetrahydrobiopterin. Tetrahydrobiopterin + NADP+ <=> 7,8-Dihydrobiopterin + NADPH + H+ (R11765, EC 1.5.1.3). Catalysed by dihydrofolate reductase: folA, H9L11_10025.
- Molybdoenzyme molybdenum cofactor => Guanylyl molybdenum cofactor. Molybdoenzyme molybdenum cofactor + GTP <=> Guanylyl molybdenum cofactor + Diphosphate (R11581, EC 2.7.7.77). Catalysed by molybdenum cofactor guanylyltransferase: mobA (H9L11_14515).
- Chorismate => 4-Amino-4-deoxychorismate. Chorismate + L-Glutamine <=> 4-Amino-4-deoxychorismate + L-Glutamate (R01716, EC 2.6.1.85). Catalysed by para-aminobenzoate synthetase component II: H9L11_05200; para-aminobenzoate synthetase component I: pabB (H9L11_00635).
- 4-Amino-4-deoxychorismate => 4-Aminobenzoate. 4-Amino-4-deoxychorismate <=> 4-Aminobenzoate + Pyruvate (R05553, EC 4.1.3.38). Catalysed by 4-amino-4-deoxychorismate lyase: pabC (H9L11_01460).
- THF-polyglutamate <=> THF-polyglutamate. ATP + THF-polyglutamate(n) + L-Glutamate <=> ADP + Orthophosphate + THF-polyglutamate(n+1) (R04241, EC 6.3.2.17). Catalysed by dihydrofolate synthase / folylpolyglutamate synthase: folC.

## Other genes on the map
- H9L11_13150: alkaline phosphatase
- [EC:3.1.3.1]
- H9L11_10040

## Modules complete in this genome
- Tetrahydrofolate biosynthesis, GTP => THF (M00126)
- Molybdenum cofactor biosynthesis, GTP => molybdenum cofactor (M00880)
- PreQ1 biosynthesis, GTP => 7-Aminomethyl-7-deazaguanine (M00988)
